anaerobic energy metabolism (invertebrates, cytosol) in Bacteroides ovatus
Subsystem of Generated by homology with MetaCyc database (JunGeng/Microbiota-D3), a genome-scale metabolic model of Bacteroides ovatus. It holds 5 reactions and 5 genes.

1. alanine racemase (ALARACECAT-RXN), EC 5.1.1.1
   L-alanine <=> D-alanine  (system)
   Genes: Bovatus_RS21280 [WP_015532379.1]

2. alanine aminotransferase;alanine:2-oxoglutarate aminotransferase;alanine transaminase;glutamatemdashpyruvate aminotransferase;L-alanine:2-oxoglutarate aminotransferase (ALANINE-AMINOTRANSFERASE-RXN), EC 2.6.1.2
   2-oxoglutarate + L-alanine <=> L-glutamate + pyruvate  (system)
   Genes: Bovatus_RS07630 [WP_004300623.1]

3. aspartate aminotransferase;aspartate transaminase (ASPAMINOTRANS-RXN), EC 2.6.1.1
   2-oxoglutarate + L-aspartate <=> L-glutamate + oxaloacetate  (system)
   Genes: Bovatus_RS11655 [WP_004323563.1]

4. malate dehydrogenase;malate dehydrogenase (NAD-linked);malate dehydrogenase (NAD) (MALATE-DEH-RXN), EC 1.1.1.37
   (S)-malate + NAD+ <=> NADH + oxaloacetate + H+  (system)
   Genes: mdh [WP_004297234.1]

5. pyruvate kinase (PEPDEPHOS-RXN), EC 2.7.1.40
   ADP + phosphoenolpyruvate + H+ => ATP + pyruvate  (system)
   Genes: pyk [WP_004296524.1]

Genes: Bovatus_RS21280, Bovatus_RS07630, Bovatus_RS11655, pyk, mdh